KBase model GCF_000014145.1: Alternate Carbon Metabolism
Organism: Cytophaga hutchinsonii ATCC 33406
3 reactions and 4 genes.
The model file names no subsystems; reactions are grouped by the subsystem or pathway that their identifiers have in BiGG, VMH, KEGG or MetaCyc, so a group may be only a fragment of its pathway.

- H2O + LACT ⇌ D-Glucose + Galactose in the cytosol. Lactose galactohydrolase (EC 3.2.1.108, 3.2.1.23), encoded by CHU_RS18505.
- Maltose + Maltohexaose ⇌ D-Glucose + Maltoheptaose in the cytosol. Amylomaltase (maltohexaose) (EC 2.4.1.25), encoded by CHU_RS11165.
- Acetyl-CoA + Maltose → CoA + Acetyl-maltose in the cytosol. Acetyl-CoA:maltose O-acetyltransferase (EC 2.3.1.79), encoded by CHU_RS14065 and CHU_RS04285.

Genes: CHU_RS18505, CHU_RS14065, CHU_RS04285, CHU_RS11165